Pyrimidine metabolism in Streptococcus pyogenes str. Manfredo
Subsystem of 160491.19 (emmamglass/Bacterial_Pathogens_GENRE_Database), a genome-scale metabolic model of Streptococcus pyogenes str. Manfredo. It holds 69 reactions and 69 genes.
The model file names no subsystems; reactions are grouped by the subsystem or pathway that their identifiers have in BiGG, VMH, KEGG or MetaCyc, so a group may be only a fragment of its pathway.
Gene identifiers with a prefix, such as jan:Jann_1683, appear to be sequence matches in KEGG and can belong to other species.

1. Deoxycytidine Triphosphate:Dna Deoxynucleotidyltransferase (Dna-Directed) (rxn05818_c), EC 2.7.7.7
   PPi -> dCTP  (cytosol)
   Genes: jan:Jann_1683 or spf:SpyM50002 or epo:Epro_0972 or spf:SpyM50152 or rrs:RoseRS_1899 or spm:spyM18_1928 or kbs:EPA93_43445 or spf:SpyM51527 or spf:SpyM50713 or spf:SpyM51644 or spf:SpyM50811 or spf:SpyM50748 or mcom:NCTC10178_00410

2. 2'-Deoxyuridine 5'-Triphosphate:Oxydized-Thioredoxin 2'-Oxidoreductase (rxn05235_c), EC 1.17.4.2
   CTP + trdrd <-> trdox + H2O + dCTP  (cytosol)
   Genes: cace:CACET_c36640

3. Dcdp Phosphotransferase (rxn32308_c), EC 2.7.4.6
   dCDP + ATP <-> ADP + dCTP  (cytosol)
   Genes: spm:spyM18_0924

4. dCTP:cytidine 5'-phosphotransferase (rxn01705_c), EC 2.7.1.48
   dCTP + Cytidine <-> CMP + H+ + dCDP  (cytosol)
   Genes: sds:SDEG_1288 or spy:SPy_1368

5. 2'-Deoxycytidine diphosphate:oxidized-thioredoxin 2'-oxidoreductase (rxn30430_c), EC 1.17.4.1
   CDP + trdrd <-> H2O + dCDP + trdox  (cytosol)
   Genes: spg:SpyM3_0303 or spf:SpyM50737 or spm:spyM18_1389 or spf:SpyM51514 or abi:Aboo_1160 or jpo:G7058_09485

6. dCTP:uridine 5'-phosphotransferase (rxn01674_c), EC 2.7.1.48
   Uridine + dCTP <-> H+ + UMP + dCDP  (cytosol)
   Genes: sds:SDEG_1288 or spy:SPy_1368

7. Rxnqt-4150 (rxn31059_c), EC 3.1.3.5
   H2O + UMP -> Phosphate + Uridine  (cytosol)
   Genes: bcir:C2I06_22655 or paee:R70331_06225 or spf:SpyM51130 or bih:BIP78_1623

8. Uridine:Phosphate Alpha-D-Ribosyltransferase (rxn01366_c), EC 2.4.2.2, 2.4.2.3
   Uridine + Phosphate <-> Uracil + Ribose 1-phosphate  (cytosol)
   Genes: psyt:DSAG12_03462 or spy:SPy_1869

9. deoxyuridine:orthophosphate 2-deoxy-D-ribosyltransferase (rxn01799_c), EC 2.4.2.1, 2.4.2.23, 2.4.2.3
   Deoxyuridine + Phosphate <-> Uracil + deoxyribose-1-phosphate  (cytosol)
   Genes: psyt:DSAG12_03462 or spm:spyM18_0953 or spf:SpyM51109 or spy:SPy_1869

10. UMP diphosphorylase (rxn29942_c), EC 2.4.2.9
   Uracil + PRPP -> PPi + H+ + UMP  (cytosol)
   Genes: spf:SpyM51168 or spy:SPy_0392

11. Ump Kinase (rxn32095_c), EC 2.7.4.14, 2.7.4.22, 2.7.4.4
   ATP + H+ + UMP <-> ADP + UDP  (cytosol)
   Genes: spy:SPy_0462 or spf:SpyM51189

12. ITP:uridine 5'-phosphotransferase (rxn00715_c), EC 2.7.1.48
   ITP + Uridine <-> H+ + IDP + UMP  (cytosol)
   Genes: sds:SDEG_1288 or spy:SPy_1368

13. ITP:cytidine 5'-phosphotransferase (rxn00707_c), EC 2.7.1.48
   ITP + Cytidine <-> CMP + H+ + IDP  (cytosol)
   Genes: sds:SDEG_1288 or spy:SPy_1368

14. dUTP:uridine 5'-phosphotransferase (rxn01679_c), EC 2.7.1.48
   Uridine + dUTP <-> H+ + UMP + dUDP  (cytosol)
   Genes: sds:SDEG_1288 or spy:SPy_1368

15. dGTP:uridine 5'-phosphotransferase (rxn01370_c), EC 2.7.1.48
   dGTP + Uridine <-> H+ + UMP + dGDP  (cytosol)
   Genes: sds:SDEG_1288 or spy:SPy_1368

16. GTP:uridine 5'-phosphotransferase (rxn38833_c), EC 2.7.1.48
   GTP + Uridine <-> GDP + H+ + UMP  (cytosol)
   Genes: sds:SDEG_1288 or spy:SPy_1368

17. UTP:uridine 5'-phosphotransferase (rxn00712_c), EC 2.7.1.48
   UTP + Uridine <-> UDP + H+ + UMP  (cytosol)
   Genes: sds:SDEG_1288 or spy:SPy_1368

18. dTTP:uridine 5'-phosphotransferase (rxn01516_c), EC 2.7.1.48
   Uridine + TTP <-> H+ + UMP + dTDP  (cytosol)
   Genes: sds:SDEG_1288 or spy:SPy_1368

19. ATP:uridine 5'-phosphotransferase (rxn38831_c), EC 2.7.1.48
   ATP + Uridine <-> ADP + H+ + UMP  (cytosol)
   Genes: sds:SDEG_1288 or spy:SPy_1368

20. dATP:uridine 5'-phosphotransferase (rxn01129_c), EC 2.7.1.48
   dATP + Uridine <-> H+ + UMP + dADP  (cytosol)
   Genes: sds:SDEG_1288 or spy:SPy_1368

21. dATP:cytidine 5'-phosphotransferase (rxn01128_c), EC 2.7.1.48
   dATP + Cytidine <-> CMP + H+ + dADP  (cytosol)
   Genes: sds:SDEG_1288 or spy:SPy_1368

22. Dtdp Phosphotransferase (rxn32898_c), EC 2.7.4.6
   dTDP + ATP <-> ADP + TTP  (cytosol)
   Genes: spm:spyM18_0924

23. dTTP:cytidine 5'-phosphotransferase (rxn01515_c), EC 2.7.1.48
   TTP + Cytidine <-> CMP + H+ + dTDP  (cytosol)
   Genes: sds:SDEG_1288 or spy:SPy_1368

24. Thymidylate Kinase (rxn33672_c), EC 2.7.4.12, 2.7.4.13, 2.7.4.9
   ATP + H+ + dTMP <-> ADP + dTDP  (cytosol)
   Genes: spm:spyM18_0449

25. dGTP:cytidine 5'-phosphotransferase (rxn01510_c), EC 2.7.1.48
   dGTP + Cytidine <-> CMP + H+ + dGDP  (cytosol)
   Genes: sds:SDEG_1288 or spy:SPy_1368

26. Dudp Phosphotransferase (rxn33340_c), EC 2.7.4.6
   dUDP + ATP <-> ADP + dUTP  (cytosol)
   Genes: spm:spyM18_0924

27. 2'-Deoxyuridine 5'-Triphosphate:Oxydized-Thioredoxin 2'-Oxidoreductase (rxn05236_c), EC 1.17.4.2
   UTP + trdrd <-> dUTP + H2O + trdox  (cytosol)
   Genes: cace:CACET_c36640

28. Dutp Pyrophosphatase (rxn32257_c), EC 3.6.1.19, 3.6.1.23
   H2O + dUTP -> PPi + 2 H+ + dUMP  (cytosol)
   Genes: spm:spyM18_0412 or ntr:B0W44_04475 or spy:SPy_0235

29. 5'-Nucleotidase (Dump) (rxn29956_c), EC 3.1.3.5
   dUMP + H2O -> Phosphate + Deoxyuridine  (cytosol)
   Genes: bcir:C2I06_22655 or paee:R70331_06225 or spf:SpyM51130 or bih:BIP78_1623

30. Deoxycytidine aminohydrolase (rxn01800_c), EC 3.5.4.14, 3.5.4.5
   H2O + H+ + Deoxycytidine <-> NH3 + Deoxyuridine  (cytosol)
   Genes: spm:spyM18_1181 or sagp:V193_04415

31. ATP:deoxyuridine 5'-phosphotransferase (rxn01518_c), EC 2.7.1.21
   ATP + Deoxyuridine <-> ADP + H+ + dUMP  (cytosol)
   Genes: spm:spyM18_1100

32. 5,10-Methylenetetrahydrofolate:dUMP C-methyltransferase (rxn32556_c), EC 2.1.1.45
   5-10-Methylenetetrahydrofolate + dUMP -> dTMP + Dihydrofolate  (cytosol)
   Genes: sph:MGAS10270_Spy0746

33. 5'-nucleotidase (dTMP) (rxn29955_c), EC 3.1.3.35, 3.1.3.5
   dTMP + H2O -> Thymidine + Phosphate  (cytosol)
   Genes: bcir:C2I06_22655 or paee:R70331_06225 or spf:SpyM51130 or bih:BIP78_1623

34. ATP:thymidine 5'-phosphotransferase (rxn01143_c), EC 2.7.1.21
   Thymidine + ATP <-> dTMP + ADP + H+  (cytosol)
   Genes: spm:spyM18_1100

35. ATP:dUMP phosphotransferase (rxn30447_c), EC 2.7.4.4, 2.7.4.9
   ATP + H+ + dUMP <-> ADP + dUDP  (cytosol)
   Genes: spm:spyM18_0449

36. 2'-Deoxyuridine 5'-diphosphate:oxidized-thioredoxin (rxn30431_c), EC 1.17.4.1
   UDP + trdrd <-> H2O + dUDP + trdox  (cytosol)
   Genes: spg:SpyM3_0303 or spf:SpyM50737 or spm:spyM18_1389 or spf:SpyM51514 or abi:Aboo_1160 or jpo:G7058_09485

37. dUTP:cytidine 5'-phosphotransferase (rxn01706_c), EC 2.7.1.48
   dUTP + Cytidine <-> CMP + H+ + dUDP  (cytosol)
   Genes: sds:SDEG_1288 or spy:SPy_1368

38. Thioredoxin Reductase (Nadph) (rxn32758_c), EC 1.6.4.5, 1.8.1.9
   NADPH + H+ + trdox <-> NADP + trdrd  (cytosol)
   Genes: bprc:D521_1445 or spf:SpyM50431 or taci:TDSAC_0959 or git:C6V83_10585 or sphz:E3D81_00260

39. Dcmp Aminohydrolase (rxn31917_c), EC 3.5.4.12
   H2O + H+ + dCMP <-> NH3 + dUMP  (cytosol)
   Genes: spy:SPy_1823

40. Cytidine Deaminase (rxn33463_c), EC 3.5.4.5
   H2O + H+ + Cytidine <-> NH3 + Uridine  (cytosol)
   Genes: spm:spyM18_1181 or sagp:V193_04415

41. Cytidylate Kinase (rxn28376_c), EC 2.7.4.14, 2.7.4.25
   ATP + H+ + dCMP <-> ADP + dCDP  (cytosol)
   Genes: spf:SpyM51189

42. Deoxythymidine Triphosphate:Dna Deoxynucleotidyltransferase (Dna-Directed) (rxn05819_c), EC 2.7.7.7
   PPi -> TTP  (cytosol)
   Genes: jan:Jann_1683 or spf:SpyM50002 or epo:Epro_0972 or spf:SpyM50152 or rrs:RoseRS_1899 or spm:spyM18_1928 or kbs:EPA93_43445 or spf:SpyM51527 or spf:SpyM50713 or spf:SpyM51644 or spf:SpyM50811 or spf:SpyM50748 or mcom:NCTC10178_00410

43. CARBPSYN-RXN (rxn38060_c), EC 6.3.5.5
   H2CO3 + H2O + 2 ATP + L-Glutamine -> Carbamoylphosphate + 2 ADP + Phosphate + L-Glutamate + 2 H+  (cytosol)
   Genes: spf:SpyM51165 or spf:SpyM51164 or haxi:HAALTHF_04080n or ctc:CTC_01706

44. ASPCARBTRANS-RXN (rxn35448_c), EC 2.1.3.2
   L-Aspartate + Carbamoylphosphate -> N-Carbamoyl-L-aspartate + Phosphate + H+  (cytosol)
   Genes: spy:SPy_0832

45. Dihydroorotase (rxn35449_c), EC 3.5.2.3
   H+ + N-Carbamoyl-L-aspartate <-> H2O + S-Dihydroorotate  (cytosol)
   Genes: spf:SpyM51099

46. Dihydroorotate Dehydrogenase (Ambiguous) (rxn38082_c), EC 1.3.3.1, 1.3.98.1
   S-Dihydroorotate + O2 -> H2O2 + Orotate  (cytosol)
   Genes: spf:SpyM50695

47. (S)-Dihydroorotate:Nad+ Oxidoreductase (rxn01361_c), EC 1.3.1.14, 1.3.3.2
   NAD + S-Dihydroorotate <-> NADH + H+ + Orotate  (cytosol)
   Genes: cob:COB47_1173

48. OPRT (rxn38243_c), EC 2.4.2.10
   PPi + H+ + Orotidylic acid <-> PRPP + Orotate  (cytosol)
   Genes: spf:SpyM51104

49. ATP:UDP phosphotransferase (rxn33550_c), EC 2.7.4.6
   UDP + ATP <-> ADP + UTP  (cytosol)
   Genes: spm:spyM18_0924

50. CTP synthase (rxn33242_c), EC 6.3.4.2
   H2O + ATP + L-Glutamine + UTP -> ADP + Phosphate + L-Glutamate + CTP + 2 H+  (cytosol)
   Genes: spy:SPy_1894

51. ATP:CDP phosphotransferase (rxn32981_c), EC 2.7.4.6
   CDP + ATP <-> ADP + CTP  (cytosol)
   Genes: spm:spyM18_0924

52. Utp:Ammonia Ligase (Adp-Forming) (rxn32058_c), EC 6.3.4.2
   ATP + NH3 + UTP -> ADP + Phosphate + CTP + 2 H+  (cytosol)
   Genes: spy:SPy_1894

53. UTP:cytidine 5'-phosphotransferase (rxn00368_c), EC 2.7.1.48
   UTP + Cytidine <-> UDP + CMP + H+  (cytosol)
   Genes: sds:SDEG_1288 or spy:SPy_1368

54. Atp:2'-Deoxy-5-Hydroxymethylcytidine-5'-Diphosphate Phosphotransferase (rxn00107_c), EC 2.7.4.6
   2'-Deoxy-5-hydroxymethylcytidine-5'-diphosphate + ATP <-> 2'-Deoxy-5-hydroxymethylcytidine-5'-triphosphate + ADP  (cytosol)
   Genes: spm:spyM18_0924

55. 5'-Nucleotidase (Dcmp) (rxn29952_c), EC 3.1.3.-, 3.1.3.5
   dCMP + H2O -> Deoxycytidine + Phosphate  (cytosol)
   Genes: bcir:C2I06_22655 or paee:R70331_06225 or spf:SpyM51130 or bih:BIP78_1623

56. 2',3'-Cyclic UMP 3'-nucleotidohydrolase (rxn19341_c), EC 3.1.4.16
   2',3'-Cyclic UMP + H2O <-> 3'-UMP + H+  (cytosol)
   Genes: bcir:C2I06_22655

57. 3'-nucleotidase (3'-UMP) (rxn17767_c), EC 3.1.3.6
   H2O + 3'-UMP -> Phosphate + Uridine  (cytosol)
   Genes: bcir:C2I06_22655

58. Cytidine-5'-Monophosphate Phosphohydrolase (rxn32982_c), EC 3.1.3.5, 3.1.3.91
   CMP + H2O -> Cytidine + Phosphate  (cytosol)
   Genes: bcir:C2I06_22655 or paee:R70331_06225 or spf:SpyM51130 or bih:BIP78_1623

59. ATP:cytidine 5'-phosphotransferase (rxn00365_c), EC 2.7.1.-, 2.7.1.213, 2.7.1.48
   ATP + Cytidine <-> ADP + CMP + H+  (cytosol)
   Genes: sds:SDEG_1288 or spy:SPy_1368

60. GTP:cytidine 5'-phosphotransferase (rxn00369_c), EC 2.7.1.-, 2.7.1.48
   GTP + Cytidine <-> GDP + CMP + H+  (cytosol)
   Genes: sds:SDEG_1288 or spy:SPy_1368

61. 2',3'-Cyclic CMP 3'-nucleotidohydrolase (rxn19340_c), EC 3.1.4.16
   2',3'-Cyclic CMP + H2O <-> 3'-CMP + H+  (cytosol)
   Genes: bcir:C2I06_22655

62. 3'-nucleotidase (3'-cMP) (rxn17766_c), EC 3.1.3.6
   H2O + 3'-CMP -> Phosphate + Cytidine  (cytosol)
   Genes: bcir:C2I06_22655

63. Polyribonucleotide:Phosphate Uridylyltransferase (rxn05843_c), EC 2.7.7.8
   Phosphate -> UDP  (cytosol)
   Genes: sdq:SDSE167_0266 or spf:SpyM51633

64. Polyribonucleotide:Phosphate Cytidylyltransferase (rxn05845_c), EC 2.7.7.8
   Phosphate -> CDP  (cytosol)
   Genes: sdq:SDSE167_0266 or spf:SpyM51633

65. Cytidylate Kinase (rxn27766_c), EC 2.7.4.14, 2.7.4.25
   ATP + CMP + H+ <-> ADP + CDP  (cytosol)
   Genes: spf:SpyM51189

66. UTP:RNA uridylyltransferase (rxn05848_c), EC 2.7.7.48, 2.7.7.52, 2.7.7.6
   PPi -> UTP  (cytosol)
   Genes: spz:M5005_Spy1340 or spf:SpyM50082 or coo:CCU_27490 or spy:SPy_1895 or spg:SpyM3_0075 or spy:SPy_0080

67. Ctp:Rna Cytidylyltransferase (Dna-Directed) (rxn05847_c), EC 2.7.7.48, 2.7.7.6
   PPi -> CTP  (cytosol)
   Genes: spz:M5005_Spy1340 or spf:SpyM50082 or coo:CCU_27490 or spy:SPy_1895 or spg:SpyM3_0075 or spy:SPy_0080

68. ODCase (rxn38244_c), EC 4.1.1.23
   Orotidylic acid + H+ -> CO2 + UMP  (cytosol)
   Genes: sph:MGAS10270_Spy0761

69. 3-Hydroxypropionate:Nadp+ Oxidoreductase (rxn16149_c), EC 1.1.1.-, 1.1.1.298
   Hydracrylic acid + NADP <-> 3-Oxopropanoate + NADPH + H+  (cytosol)
   Genes: spf:SpyM50937

Genes: psyt:DSAG12_03462, spm:spyM18_0953, spf:SpyM51109, spy:SPy_1869, jan:Jann_1683, spf:SpyM50002, epo:Epro_0972, spf:SpyM50152, rrs:RoseRS_1899, spm:spyM18_1928, kbs:EPA93_43445, spf:SpyM51527, spf:SpyM50713, spf:SpyM51644, spf:SpyM50811, spf:SpyM50748, mcom:NCTC10178_00410, cace:CACET_c36640, bprc:D521_1445, spf:SpyM50431, taci:TDSAC_0959, git:C6V83_10585, sphz:E3D81_00260, spf:SpyM51165, spf:SpyM51164, haxi:HAALTHF_04080n, ctc:CTC_01706, spf:SpyM50695, spm:spyM18_0924, bcir:C2I06_22655, paee:R70331_06225, spf:SpyM51130, bih:BIP78_1623, sph:MGAS10270_Spy0746, spy:SPy_1894, spm:spyM18_0412, ntr:B0W44_04475, spy:SPy_0235, spm:spyM18_0449, cob:COB47_1173, sdq:SDSE167_0266, spf:SpyM51633, spz:M5005_Spy1340, spf:SpyM50082, coo:CCU_27490, spy:SPy_1895, spg:SpyM3_0075, spy:SPy_0080, spg:SpyM3_0303, spf:SpyM50737, spm:spyM18_1389, spf:SpyM51514, abi:Aboo_1160, jpo:G7058_09485, spy:SPy_0462, spf:SpyM51189, sds:SDEG_1288, spy:SPy_1368, spm:spyM18_1181, sagp:V193_04415, spy:SPy_0832, spf:SpyM51099, spf:SpyM51168, spy:SPy_0392, sph:MGAS10270_Spy0761, spy:SPy_1823, spf:SpyM50937, spm:spyM18_1100, spf:SpyM51104